Pathogenic Escherichia coli infection - Enterobacter sp. ODB01
KEGG pathway end05130
Organism: Enterobacter sp. ODB01 (Prokaryotes > Bacteria > Enterobacteria > Enterobacter)
The steps and any description are KEGG's general ones. This genome's genes are matched to them by orthology.
Class: Human Diseases > Infectious disease: bacterial

## Genes
  A4308_13595: type I glyceraldehyde-3-phosphate dehydrogenase [K00134; EC 1.2.1.12]
  A4308_15280: type I glyceraldehyde-3-phosphate dehydrogenase [K00134; EC 1.2.1.12]
  A4308_17590: type I glyceraldehyde-3-phosphate dehydrogenase [K00134; EC 1.2.1.12]
